Riboflavin metabolism in Coprobacter fastidiosus NSB1
Subsystem of EMBL GEMs Coprobacter fastidiosus NSB1, a genome-scale metabolic model of Coprobacter fastidiosus NSB1. It holds 3 reactions and 2 genes.
The model file names no subsystems; reactions are grouped by the subsystem or pathway that their identifiers have in BiGG, VMH, KEGG or MetaCyc, so a group may be only a fragment of its pathway.

- FMN + H2O → Phosphate + Riboflavin in the cytosol. ACP1 FMN (EC 3.1.3.2), encoded by WP_022601165.1.
- GTP + 3 H2O → Formate + 2 H+ + Diphosphate + 2 5 Diamino 6 hydroxy 4 5 phosphoribosylamino pyrimidine in the cytosol. GTP cyclohydrolase II, no gene assigned.
- H+ + H2O + 2 5 Diamino 6 hydroxy 4 5 phosphoribosylamino pyrimidine → 5-Amino-6-(5'-phosphoribosylamino)uracil + Ammonium in the cytosol. Diaminohydroxyphosphoribosylaminopyrimidine deaminase, encoded by ribD [WP_022391265_1].